Pathway: Metabolic pathways - Thauera humireducens Piv1 (part 8 of 8)
KEGG pathway thau01100
Organism: Thauera humireducens Piv1 (Prokaryotes > Bacteria > Betaproteobacteria > Thauera)
Genes are placed on KEGG's reference pathway by orthology. The organism may not use every step.

Further reactions:
- 1-Organyl-2-lyso-sn-glycero-3-phosphocholine <=> 1-Radyl-2-acyl-sn-glycero-3-phosphocholine. 1-Radyl-2-acyl-sn-glycero-3-phosphocholine + H2O <=> 1-Organyl-2-lyso-sn-glycero-3-phosphocholine + Carboxylate (R07387, EC 3.1.1.4). Catalysed by phospholipase A1/A2: Phospholipase A1 precursor.
- 1,2-Diacyl-sn-glycerol <=> Phosphatidate. ATP + 1,2-Diacyl-sn-glycerol <=> ADP + Phosphatidate (R02240, EC 2.7.1.107). Catalysed by diacylglycerol kinase (ATP): dgkA (C4PIVTH_2995).
- 1,2-Diacyl-sn-glycerol <=> 1,2-Diacyl-3-alpha-D-glucosyl-sn-glycerol. UDP-glucose + 1,2-Diacyl-sn-glycerol <=> UDP + 1,2-Diacyl-3-alpha-D-glucosyl-sn-glycerol (R10850, EC 2.4.1.337). Catalysed by 1,2-diacylglycerol 3-alpha-glucosyltransferase: C4PIVTH_2824.
- CDP-diacylglycerol <=> Phosphatidylglycerophosphate. CDP-diacylglycerol + sn-Glycerol 3-phosphate <=> CMP + Phosphatidylglycerophosphate (R01801, EC 2.7.8.5). Catalysed by CDP-diacylglycerol---glycerol-3-phosphate 3-phosphatidyltransferase: pgsA (C4PIVTH_3573).
- Phosphatidylglycerophosphate <=> Phosphatidylglycerol. Phosphatidylglycerophosphate + H2O <=> Phosphatidylglycerol + Orthophosphate (R02029, EC 3.1.3.27). Catalysed by phosphatidylglycerophosphatase A: pgpA (C4PIVTH_0910).
- Cardiolipin <=> Phosphatidylglycerol. 2 Phosphatidylglycerol <=> Cardiolipin + Glycerol (R07390, EC 2.7.8.-). Catalysed by cardiolipin synthase A/B: clsB (C4PIVTH_1836).
- Cardiolipin <=> Phosphatidylglycerol. Phosphatidylglycerol + Phosphatidylethanolamine <=> Cardiolipin + Ethanolamine (R11062, EC 2.7.8.-). Catalysed by cardiolipin synthase C: clsC (C4PIVTH_2895).
- D-Glucose 6-phosphate <=> D-Glucose. ATP + D-Glucose <=> ADP + D-Glucose 6-phosphate (R00299, EC 2.7.1.2). Catalysed by glucokinase: glk.
- D-Glucose 6-phosphate <=> D-Fructose 6-phosphate (R00771, EC 5.3.1.9). Catalysed by glucose-6-phosphate isomerase: pgi.
- D-Ornithine <=> 5-Amino-2-oxopentanoic acid. D-Ornithine + 2-Oxo acid <=> 5-Amino-2-oxopentanoic acid + D-Amino acid (R02459, EC 2.6.1.21). Catalysed by D-alanine transaminase: C4PIVTH_1434.
- Glutathione <=> Cys-Gly. Glutathione + H2O <=> Cys-Gly + L-Glutamate (R00494, EC 3.4.19.13). Catalysed by gamma-glutamyltranspeptidase / glutathione hydrolase: C4PIVTH_0705.
- Cys-Gly <=> Glycine + L-Cysteine. Cys-Gly + H2O <=> L-Cysteine + Glycine (R00899, EC 3.4.11.1, 3.4.11.2). Catalysed by leucyl aminopeptidase: pepA (C4PIVTH_2491); aminopeptidase N: pepN (C4PIVTH_2511).
- Glutathione <=> (5-L-Glutamyl)-L-amino acid. Glutathione + L-Amino acid <=> Cys-Gly + (5-L-Glutamyl)-L-amino acid (R01262, EC 2.3.2.2). Catalysed by gamma-glutamyltranspeptidase / glutathione hydrolase: C4PIVTH_0705.
- Glutathione <=> R-S-Glutathione. RX + Glutathione <=> Halide + R-S-Glutathione (R03522, EC 2.5.1.18). Catalysed by glutathione S-transferase: C4PIVTH_0924, gstA (C4PIVTH_2686).
- R-S-Glutathione <=> R-S-Cysteinylglycine. R-S-Glutathione + H2O <=> R-S-Cysteinylglycine + L-Glutamate (R03916, EC 2.3.2.2). Catalysed by gamma-glutamyltranspeptidase / glutathione hydrolase: C4PIVTH_0705.
- R-S-Cysteinylglycine <=> S-Substituted L-cysteine. R-S-Cysteinylglycine + H2O <=> S-Substituted L-cysteine + Glycine (R04951, EC 3.4.11.1, 3.4.11.2). Catalysed by leucyl aminopeptidase: pepA; aminopeptidase N: pepN.
- Glutathione disulfide <=> Glutathione. Hydrogen peroxide + 2 Glutathione <=> Glutathione disulfide + 2 H2O (R00274, EC 1.11.1.9). Catalysed by glutathione peroxidase: C4PIVTH_3401, gpo (C4PIVTH_4008).
- Tetrathionate <=> Thiosulfate. Tetrathionate + 2 e- <=> 2 Thiosulfate (R10150). Catalysed by tetrathionate reductase subunit A: ttrA (C4PIVTH_0226); tetrathionate reductase subunit B: ttrB (C4PIVTH_0228); tetrathionate reductase subunit C: C4PIVTH_0227.
- L-Fuculose 1-phosphate <=> Glycerone phosphate. L-Fuculose 1-phosphate <=> Glycerone phosphate + (S)-Lactaldehyde (R02262, EC 4.1.2.17). Catalysed by L-fuculose-phosphate aldolase: ald.
- Nitroalkane <=> Nitrite. Ethylnitronate + Oxygen + Reduced FMN <=> Acetaldehyde + Nitrite + FMN + H2O (R00025, EC 1.13.12.16). Catalysed by nitronate monooxygenase: C4PIVTH_1498, C4PIVTH_2162.
- Peptide <=> L-Proline. Peptide + H2O <=> L-Proline + Peptide (R00135, EC 3.4.11.5). Catalysed by proline iminopeptidase: pip (C4PIVTH_3666).
- (R)-Malate <=> Pyruvate. (R)-Malate + NAD+ <=> Pyruvate + CO2 + NADH + H+ (R00215, EC 1.1.1.83). Catalysed by tartrate dehydrogenase/decarboxylase / D-malate dehydrogenase: dmlA (C4PIVTH_2723).
- 4-Carboxy-4-hydroxy-2-oxoadipate <=> Oxaloacetate. 4-Carboxy-4-hydroxy-2-oxoadipate <=> Oxaloacetate + Pyruvate (R00350, EC 4.1.3.17). Catalysed by 4-hydroxy-4-methyl-2-oxoglutarate aldolase: proA.
- L-Asparagine <=> L-Aspartate. L-Asparagine + H2O <=> L-Aspartate + Ammonia (R00485, EC 3.5.1.1). Catalysed by L-asparaginase: C4PIVTH_0758, C4PIVTH_2724.
- Formamide <=> Ammonia. Formamide + H2O <=> Formate + Ammonia (R00524, EC 3.5.1.49). Catalysed by formamidase: fmdA (C4PIVTH_0991).
- L-Asparagine <=> L-Aspartate. ATP + L-Aspartate + L-Glutamine + H2O <=> AMP + Diphosphate + L-Asparagine + L-Glutamate (R00578, EC 6.3.5.4). Catalysed by asparagine synthase (glutamine-hydrolysing): C4PIVTH_2062, C4PIVTH_2093, C4PIVTH_4146.
- ITP <=> IMP. ITP + H2O <=> IMP + Diphosphate (R00720, EC 3.6.1.66). Catalysed by XTP/dITP diphosphohydrolase: rdgB.
- ITP <=> IDP. ATP + IDP <=> ADP + ITP (R00722, EC 2.7.4.6). Catalysed by nucleoside-diphosphate kinase: ndk.
- Ethanol <=> Acetaldehyde. Ethanol + NAD+ <=> Acetaldehyde + NADH + H+ (R00754, EC 1.1.1.1). Catalysed by S-(hydroxymethyl)glutathione dehydrogenase / alcohol dehydrogenase: frmA; alcohol dehydrogenase, propanol-preferring: C4PIVTH_3795, C4PIVTH_3796; alcohol / (R,R)-butanediol / aldehyde dehydrogenase: adh.
- ADP-ribose <=> D-Ribose 5-phosphate. ADP-ribose + H2O <=> AMP + D-Ribose 5-phosphate (R01054, EC 3.6.1.13, 3.6.1.-). Catalysed by ADP-ribose diphosphatase: C4PIVTH_2879.
- Butanal <=> Butanoyl-CoA. Butanal + CoA + NAD+ <=> Butanoyl-CoA + NADH + H+ (R01172, EC 1.2.1.10, 1.2.1.87). Catalysed by acetaldehyde/propanal dehydrogenase: mhpF.
- O-Acetyl-L-homoserine <=> L-Homocysteine. O-Acetyl-L-homoserine + Hydrogen sulfide <=> L-Homocysteine + Acetate (R01287, EC 2.5.1.49). Catalysed by O-acetylhomoserine (thiol)-lyase: metY.
- Acyl-[acyl-carrier protein] <=> trans-2,3-Dehydroacyl-[acyl-carrier protein]. Acyl-[acyl-carrier protein] + NADP+ <=> trans-2,3-Dehydroacyl-[acyl-carrier protein] + NADPH + H+ (R01404, EC 1.3.1.10). Catalysed by enoyl-[acyl-carrier protein] reductase I: fabI.
- 5-Methylcytosine <=> Thymine. 5-Methylcytosine + H2O <=> Thymine + Ammonia (R01411, EC 3.5.4.1). Catalysed by cytosine/creatinine deaminase: codA.
- Cob(I)alamin <=> Cobamide coenzyme. ATP + Cob(I)alamin <=> Triphosphate + Cobamide coenzyme (R01492, EC 2.5.1.17). Catalysed by cob(I)alamin adenosyltransferase: cobO; cob(I)alamin adenosyltransferase: cobO.
- Deoxycytidine <=> dCMP. dCMP + H2O <=> Deoxycytidine + Orthophosphate (R01664, EC 3.1.3.5). Catalysed by 5'/3'-nucleotidase: umpG.
- (R)-S-Lactoylglutathione <=> (R)-Lactate. (R)-S-Lactoylglutathione + H2O <=> Glutathione + (R)-Lactate (R01736, EC 3.1.2.6). Catalysed by hydroxyacylglutathione hydrolase: gloC (C4PIVTH_1496), gloB (C4PIVTH_3788).
- O-Acetyl-L-homoserine <=> L-Homoserine. Acetyl-CoA + L-Homoserine <=> CoA + O-Acetyl-L-homoserine (R01776, EC 2.3.1.31). Catalysed by homoserine O-acetyltransferase/O-succinyltransferase: metXS.
- Quinate <=> 3-Dehydroquinate. Quinate + NAD+ <=> 3-Dehydroquinate + NADH + H+ (R01872, EC 1.1.1.24). Catalysed by quinate/shikimate dehydrogenase (NAD+): aroE.
- O-Acetyl-L-homoserine <=> L-Homocysteine. O-Acetyl-L-homoserine + Thiosulfate + Thioredoxin + H+ <=> L-Homocysteine + Sulfite + Thioredoxin disulfide + Acetate (R02026). Catalysed by cystathionine gamma-synthase: metB; O-acetylhomoserine (thiol)-lyase: metY.
- Arachidonate <=> Phosphatidylcholine. Phosphatidylcholine + H2O <=> 1-Acyl-sn-glycero-3-phosphocholine + Arachidonate (R01317, EC 3.1.1.4). Catalysed by phospholipase A1/A2: Phospholipase A1 precursor.
- Nicotinamide-beta-riboside <=> Nicotinamide D-ribonucleotide. Nicotinamide D-ribonucleotide + H2O <=> Nicotinamide-beta-riboside + Orthophosphate (R02323, EC 3.1.3.5). Catalysed by 5'/3'-nucleotidase: umpG.
- Nicotinamide D-ribonucleotide <=> NAD+. ATP + Nicotinamide D-ribonucleotide <=> Diphosphate + NAD+ (R00137, EC 2.7.7.18). Catalysed by nicotinate-nucleotide adenylyltransferase: nadD.
- Nicotinamide D-ribonucleotide <=> Nicotinate D-ribonucleotide. Nicotinamide D-ribonucleotide + H2O <=> Nicotinate D-ribonucleotide + Ammonia (R02322, EC 3.5.1.42). Catalysed by nicotinamide-nucleotide amidase: pncC (C4PIVTH_0911).
- Deoxyuridine <=> dUMP. dUMP + H2O <=> Deoxyuridine + Orthophosphate (R02102, EC 3.1.3.5). Catalysed by 5'/3'-nucleotidase: umpG.
- Deoxyuridine <=> Uracil. Deoxyuridine + Orthophosphate <=> Uracil + 2-Deoxy-D-ribose 1-phosphate (R02484, EC 2.4.2.4). Catalysed by thymidine phosphorylase: C4PIVTH_1881.
- (R)-S-Lactoylglutathione <=> Methylglyoxal. (R)-S-Lactoylglutathione <=> Glutathione + Methylglyoxal (R02530, EC 4.4.1.5). Catalysed by lactoylglutathione lyase: gloA (C4PIVTH_1081), C4PIVTH_1959, gloA (C4PIVTH_2161).
- beta-D-Fructose 6-phosphate <=> alpha-D-Glucose 6-phosphate. alpha-D-Glucose 6-phosphate <=> beta-D-Fructose 6-phosphate (R02740, EC 5.3.1.9). Catalysed by glucose-6-phosphate isomerase: pgi.
- 3-Oxoacyl-[acyl-carrier protein] <=> (3R)-3-Hydroxyacyl-[acyl-carrier protein]. (3R)-3-Hydroxyacyl-[acyl-carrier protein] + NADP+ <=> 3-Oxoacyl-[acyl-carrier protein] + NADPH + H+ (R02767, EC 1.1.1.100). Catalysed by 3-oxoacyl-[acyl-carrier protein] reductase: fabG, C4PIVTH_4221.
- (3R)-3-Hydroxyacyl-[acyl-carrier protein] <=> trans-2,3-Dehydroacyl-[acyl-carrier protein]. (3R)-3-Hydroxyacyl-[acyl-carrier protein] <=> trans-2,3-Dehydroacyl-[acyl-carrier protein] + H2O (R10208, EC 4.2.1.59). Catalysed by 3-hydroxyacyl-[acyl-carrier-protein] dehydratase: fabZ.
- UDP-N-acetylmuramoyl-L-alanine <=> UDP-N-acetylmuramoyl-L-alanyl-D-glutamate. ATP + UDP-N-acetylmuramoyl-L-alanine + D-Glutamate <=> ADP + Orthophosphate + UDP-N-acetylmuramoyl-L-alanyl-D-glutamate (R02783, EC 6.3.2.9). Catalysed by UDP-N-acetylmuramoylalanine--D-glutamate ligase: murD (C4PIVTH_0504).
- UDP-N-acetylmuramoyl-L-alanyl-gamma-D-glutamyl-L-lysine <=> UDPMurNAc(oyl-L-Ala-D-gamma-Glu-L-Lys-D-Ala-D-Ala). ATP + UDP-N-acetylmuramoyl-L-alanyl-gamma-D-glutamyl-L-lysine + D-Alanyl-D-alanine <=> ADP + Orthophosphate + UDPMurNAc(oyl-L-Ala-D-gamma-Glu-L-Lys-D-Ala-D-Ala) (R04573, EC 6.3.2.10). Catalysed by UDP-N-acetylmuramoyl-tripeptide--D-alanyl-D-alanine ligase: murF.
- UDPMurNAc(oyl-L-Ala-D-gamma-Glu-L-Lys-D-Ala-D-Ala) <=> MurAc(oyl-L-Ala-D-gamma-Glu-L-Lys-D-Ala-D-Ala)-diphospho-undecaprenol. UDPMurNAc(oyl-L-Ala-D-gamma-Glu-L-Lys-D-Ala-D-Ala) + di-trans,poly-cis-Undecaprenyl phosphate <=> UMP + MurAc(oyl-L-Ala-D-gamma-Glu-L-Lys-D-Ala-D-Ala)-diphospho-undecaprenol (R05629, EC 2.7.8.13). Catalysed by phospho-N-acetylmuramoyl-pentapeptide-transferase: mraY.
- MurAc(oyl-L-Ala-D-gamma-Glu-L-Lys-D-Ala-D-Ala)-diphospho-undecaprenol <=> Undecaprenyl-diphospho-N-acetylmuramoyl-(N-acetylglucosamine)-L-alanyl-gamma-D-glutamyl-L-lysyl-D-alanyl-D-alanine. MurAc(oyl-L-Ala-D-gamma-Glu-L-Lys-D-Ala-D-Ala)-diphospho-undecaprenol + UDP-N-acetyl-alpha-D-glucosamine <=> Undecaprenyl-diphospho-N-acetylmuramoyl-(N-acetylglucosamine)-L-alanyl-gamma-D-glutamyl-L-lysyl-D-alanyl-D-alanine + UDP (R05662, EC 2.4.1.227). Catalysed by UDP-N-acetylglucosamine--N-acetylmuramyl-(pentapeptide) pyrophosphoryl-undecaprenol N-acetylglucosamine transferase: murG.
- XTP <=> Xanthosine 5'-phosphate. XTP + H2O <=> Xanthosine 5'-phosphate + Diphosphate (R02720, EC 3.6.1.66). Catalysed by XTP/dITP diphosphohydrolase: rdgB.
- Pantetheine <=> Pantetheine 4'-phosphate. ATP + Pantetheine <=> ADP + Pantetheine 4'-phosphate (R02971, EC 2.7.1.33). Catalysed by type III pantothenate kinase: coaX.
- UDP-N-acetylmuramoyl-L-alanine <=> UDP-N-acetylmuramate. ATP + UDP-N-acetylmuramate + L-Alanine <=> ADP + Orthophosphate + UDP-N-acetylmuramoyl-L-alanine (R03193, EC 6.3.2.8). Catalysed by UDP-N-acetylmuramate--alanine ligase: murC (C4PIVTH_0501).
- O-Acetyl-L-homoserine <=> L-Cystathionine. O-Acetyl-L-homoserine + L-Cysteine <=> L-Cystathionine + Acetate (R03217, EC 2.5.1.48). Catalysed by cystathionine gamma-synthase: metB.
- 3-Carboxy-cis,cis-muconate <=> 3,4-Dihydroxybenzoate. 3,4-Dihydroxybenzoate + Oxygen <=> 3-Carboxy-cis,cis-muconate (R01631, EC 1.13.11.3). Catalysed by protocatechuate 3,4-dioxygenase, beta subunit: C4PIVTH_2369.
- 3'-AMP <=> Adenosine. 3'-AMP + H2O <=> Adenosine + Orthophosphate (R01562, EC 3.1.3.6). Catalysed by 5'/3'-nucleotidase: umpG.
- 3'-UMP <=> Uridine. 3'-UMP + H2O <=> Uridine + Orthophosphate (R01877, EC 3.1.3.6). Catalysed by 5'/3'-nucleotidase: umpG.
- Carbamate <=> Carbamoyl phosphate. ATP + Carbamate <=> ADP + Carbamoyl phosphate (R01395, EC 6.3.5.5). Catalysed by carbamoyl-phosphate synthase large subunit: carB; carbamoyl-phosphate synthase small subunit: carA.
- L-Selenocysteine <=> L-Alanine + Hydrogen selenide. L-Selenocysteine + Reduced acceptor <=> Hydrogen selenide + L-Alanine + Acceptor (R03599, EC 4.4.1.16). Catalysed by cysteine desulfurase / selenocysteine lyase: sufS (C4PIVTH_3236).
- Hydrogen selenide <=> Selenophosphoric acid. ATP + Hydrogen selenide + H2O <=> AMP + Selenophosphoric acid + Orthophosphate (R03595, EC 2.7.9.3). Catalysed by selenide, water dikinase: selD (C4PIVTH_3613).
- Linoleate <=> Phosphatidylcholine. Phosphatidylcholine + H2O <=> 1-Acyl-sn-glycero-3-phosphocholine + Linoleate (R07064, EC 3.1.1.4). Catalysed by phospholipase A1/A2: Phospholipase A1 precursor.
- Glutaminyl-tRNA <=> L-Glutamine. ATP + L-Glutamine + tRNA(Gln) <=> AMP + Diphosphate + Glutaminyl-tRNA (R03652, EC 6.1.1.18). Catalysed by glutaminyl-tRNA synthetase: glnS (C4PIVTH_2130).
- Phylloquinone <=> Phylloquinol. Phylloquinone + NADH + H+ <=> Phylloquinol + NAD+ (R03816, EC 1.6.5.2). Catalysed by NAD(P)H dehydrogenase (quinone): C4PIVTH_1450; NAD(P)H dehydrogenase (quinone): C4PIVTH_2500.
- Glutaminyl-tRNA <=> L-Glutamyl-tRNA(Gln). Glutaminyl-tRNA + L-Glutamate + Orthophosphate + ADP <=> L-Glutamyl-tRNA(Gln) + L-Glutamine + ATP + H2O (R03905, EC 6.3.5.7). Catalysed by aspartyl-tRNA(Asn)/glutamyl-tRNA(Gln) amidotransferase subunit A: gatA (C4PIVTH_1425), cnbH (C4PIVTH_2728); aspartyl-tRNA(Asn)/glutamyl-tRNA(Gln) amidotransferase subunit B: gatB (C4PIVTH_1423); aspartyl-tRNA(Asn)/glutamyl-tRNA(Gln) amidotransferase subunit C: gatC (C4PIVTH_1426).
- 3'-CMP <=> Cytidine. 3'-CMP + H2O <=> Cytidine + Orthophosphate (R02370, EC 3.1.3.6). Catalysed by 5'/3'-nucleotidase: umpG.
- 2-Hydroxyglutarate <=> 2-Hydroxyglutaryl-CoA. Acetyl-CoA + 2-Hydroxyglutarate <=> Acetate + 2-Hydroxyglutaryl-CoA (R04000, EC 2.8.3.12). Catalysed by glutaconate CoA-transferase, subunit B: C4PIVTH_4230.
- 3-Hydroxyisovaleryl-CoA <=> 3-Methylcrotonyl-CoA. 3-Hydroxyisovaleryl-CoA <=> 3-Methylcrotonyl-CoA + H2O (R04137, EC 4.2.1.17). Catalysed by enoyl-CoA hydratase: paaF; 3-hydroxyacyl-CoA dehydrogenase / enoyl-CoA hydratase / 3-hydroxybutyryl-CoA epimerase: C4PIVTH_0750.
- (2S,3S)-3-Hydroxy-2-methylbutanoyl-CoA <=> 2-Methylacetoacetyl-CoA. (2S,3S)-3-Hydroxy-2-methylbutanoyl-CoA + NAD+ <=> 2-Methylacetoacetyl-CoA + NADH + H+ (R04203, EC 1.1.1.35). Catalysed by 3-hydroxyacyl-CoA dehydrogenase / enoyl-CoA hydratase / 3-hydroxybutyryl-CoA epimerase: C4PIVTH_0750.
- (2S,3S)-3-Hydroxy-2-methylbutanoyl-CoA <=> 2-Methylbut-2-enoyl-CoA. (2S,3S)-3-Hydroxy-2-methylbutanoyl-CoA <=> 2-Methylbut-2-enoyl-CoA + H2O (R04204, EC 4.2.1.17). Catalysed by enoyl-CoA hydratase: paaF; 3-hydroxyacyl-CoA dehydrogenase / enoyl-CoA hydratase / 3-hydroxybutyryl-CoA epimerase: C4PIVTH_0750.
- 2-Methylbut-2-enoyl-CoA <=> (S)-2-Methylbutanoyl-CoA. (S)-2-Methylbutanoyl-CoA + Acceptor <=> 2-Methylbut-2-enoyl-CoA + Reduced acceptor (R03172, EC 1.3.8.1, 1.3.8.7). Catalysed by butyryl-CoA dehydrogenase: mmgC; acyl-CoA dehydrogenase: acdA.
- 2-Hydroxy-2-hydropyrone-4,6-dicarboxylate <=> 2-Pyrone-4,6-dicarboxylate. 2-Hydroxy-2-hydropyrone-4,6-dicarboxylate + NAD+ <=> 2-Pyrone-4,6-dicarboxylate + NADH + H+ (R04278, EC 1.1.1.312). Catalysed by 2-hydroxy-4-carboxymuconate semialdehyde hemiacetal dehydrogenase: ligC.
- 2-Pyrone-4,6-dicarboxylate <=> (1E)-4-Oxobut-1-ene-1,2,4-tricarboxylate. 2-Pyrone-4,6-dicarboxylate + H2O <=> (1E)-4-Oxobut-1-ene-1,2,4-tricarboxylate (R04277, EC 3.1.1.57). Catalysed by 2-pyrone-4,6-dicarboxylate lactonase: pmdD (C4PIVTH_0882).
- (1E)-4-Oxobut-1-ene-1,2,4-tricarboxylate <=> (1E,3E)-4-Hydroxybuta-1,3-diene-1,2,4-tricarboxylate (R07839, EC 5.3.2.8). Catalysed by 4-oxalomesaconate tautomerase: ligU (C4PIVTH_0885).
- 2-Hydroxy-2-hydropyrone-4,6-dicarboxylate <=> 2-Pyrone-4,6-dicarboxylate. 2-Hydroxy-2-hydropyrone-4,6-dicarboxylate + NADP+ <=> 2-Pyrone-4,6-dicarboxylate + NADPH + H+ (R04279, EC 1.1.1.312). Catalysed by 2-hydroxy-4-carboxymuconate semialdehyde hemiacetal dehydrogenase: ligC.
- 4-Carboxy-4-hydroxy-2-oxoadipate <=> (1E)-4-Oxobut-1-ene-1,2,4-tricarboxylate. 4-Carboxy-4-hydroxy-2-oxoadipate <=> (1E)-4-Oxobut-1-ene-1,2,4-tricarboxylate + H2O (R04478, EC 4.2.1.83). Catalysed by 4-oxalmesaconate hydratase: ligJ (C4PIVTH_0884).
- Cortolone <=> Tetrahydrocortisone. Cortolone + NAD+ <=> Tetrahydrocortisone + NADH + H+ (R04831, EC 1.1.1.53). Catalysed by 3alpha(or 20beta)-hydroxysteroid dehydrogenase: fabG (C4PIVTH_4241).
- Cortol <=> Urocortisol. Cortol + NAD+ <=> Urocortisol + NADH + H+ (R04834, EC 1.1.1.53). Catalysed by 3alpha(or 20beta)-hydroxysteroid dehydrogenase: fabG.
- Pregnanediol <=> Pregnanolone. Pregnanediol + NAD+ <=> Pregnanolone + NADH + H+ (R04847, EC 1.1.1.53). Catalysed by 3alpha(or 20beta)-hydroxysteroid dehydrogenase: fabG.
- Phenylpropanoate <=> cis-3-(Carboxy-ethyl)-3,5-cyclo-hexadiene-1,2-diol. Phenylpropanoate + Oxygen + NADH + H+ <=> cis-3-(Carboxy-ethyl)-3,5-cyclo-hexadiene-1,2-diol + NAD+ (R06782, EC 1.14.12.19). Catalysed by 3-phenylpropionate/trans-cinnamate dioxygenase ferredoxin component: hcaC.
- L-Selenocysteine <=> L-Selenocystathionine. O-Phosphorylhomoserine + L-Selenocysteine <=> L-Selenocystathionine + Orthophosphate (R04944, EC 2.5.1.48). Catalysed by cystathionine gamma-synthase: metB.
- L-Selenocystathionine <=> Selenohomocysteine. L-Selenocystathionine + H2O <=> Selenohomocysteine + Ammonia + Pyruvate (R04941, EC 4.4.1.13). Catalysed by cysteine-S-conjugate beta-lyase: C4PIVTH_1776.
- Selenohomocysteine <=> L-Selenomethionine. Selenohomocysteine + 5-Methyltetrahydropteroyltri-L-glutamate <=> L-Selenomethionine + Tetrahydropteroyltri-L-glutamate (R09365, EC 2.1.1.13). Catalysed by 5-methyltetrahydrofolate--homocysteine methyltransferase: metH.
- L-Selenomethionine <=> Selenomethionyl-tRNA(Met). ATP + L-Selenomethionine + tRNA(Met) <=> AMP + Diphosphate + Selenomethionyl-tRNA(Met) (R04773, EC 6.1.1.10). Catalysed by methionyl-tRNA synthetase: metG (C4PIVTH_2234).
- L-Selenocysteine <=> L-Selenocystathionine. O-Succinyl-L-homoserine + L-Selenocysteine <=> L-Selenocystathionine + Succinate (R04946, EC 2.5.1.48). Catalysed by cystathionine gamma-synthase: metB.
- Guanosine 3'-phosphate <=> Guanosine. Guanosine 3'-phosphate + H2O <=> Guanosine + Orthophosphate (R02148, EC 3.1.3.6). Catalysed by 5'/3'-nucleotidase: umpG.
- Ethanol <=> Acetaldehyde. Ethanol + 2 Ferricytochrome c <=> 2 Ferrocytochrome c + Acetaldehyde + 2 H+ (R05198, EC 1.1.2.8). Catalysed by alcohol dehydrogenase (cytochrome c): exaA (C4PIVTH_2458).
- trans-3-Chloroallyl aldehyde <=> trans-3-Chloro-2-propene-1-ol. trans-3-Chloro-2-propene-1-ol + NAD+ <=> trans-3-Chloroallyl aldehyde + NADH + H+ (R05233, EC 1.1.1.1). Catalysed by S-(hydroxymethyl)glutathione dehydrogenase / alcohol dehydrogenase: frmA; alcohol dehydrogenase, propanol-preferring: C4PIVTH_3795, C4PIVTH_3796.
- cis-3-Chloroallyl aldehyde <=> cis-3-Chloro-2-propene-1-ol. cis-3-Chloro-2-propene-1-ol + NAD+ <=> cis-3-Chloroallyl aldehyde + NADH + H+ (R05234, EC 1.1.1.1). Catalysed by S-(hydroxymethyl)glutathione dehydrogenase / alcohol dehydrogenase: frmA; alcohol dehydrogenase, propanol-preferring: C4PIVTH_3795, C4PIVTH_3796.
- Chloroacetaldehyde <=> 2-Chloroethanol. 2-Chloroethanol + 2 Ferricytochrome c <=> Chloroacetaldehyde + 2 Ferrocytochrome c + 2 H+ (R05285, EC 1.1.2.8). Catalysed by alcohol dehydrogenase (cytochrome c): exaA.
- cis-2-Chloro-4-carboxymethylenebut-2-en-1,4-olide <=> 2-Chloromaleylacetate. cis-2-Chloro-4-carboxymethylenebut-2-en-1,4-olide + H2O <=> 2-Chloromaleylacetate (R05511, EC 3.1.1.45). Catalysed by carboxymethylenebutenolidase: ysgA.
- 4-Chlorocatechol <=> 5-Chloro-2-hydroxymuconic semialdehyde. 4-Chlorocatechol + Oxygen <=> 5-Chloro-2-hydroxymuconic semialdehyde (R05406, EC 1.13.11.2). Catalysed by catechol 2,3-dioxygenase: xylE.
- D-Galactarate <=> 5-Dehydro-4-deoxy-D-glucarate. D-Galactarate <=> 5-Dehydro-4-deoxy-D-glucarate + H2O (R05608, EC 4.2.1.42). Catalysed by galactarate dehydratase: garD (C4PIVTH_1351).
- Cobalt-precorrin 3 <=> Cobalt-precorrin 4. Cobalt-precorrin 3 + S-Adenosyl-L-methionine <=> Cobalt-precorrin 4 + S-Adenosyl-L-homocysteine (R05809, EC 2.1.1.131). Catalysed by precorrin-3B C17-methyltransferase / cobalt-factor III methyltransferase: C4PIVTH_1363.
- L-Allothreonine <=> Glycine. L-Allothreonine <=> Glycine + Acetaldehyde (R06171, EC 4.1.2.48). Catalysed by threonine aldolase: ltaE.
- (R,R)-Tartaric acid <=> 2-Hydroxy-3-oxosuccinate. (R,R)-Tartaric acid + NAD+ <=> 2-Hydroxy-3-oxosuccinate + NADH + H+ (R06180, EC 1.1.1.93). Catalysed by tartrate dehydrogenase/decarboxylase / D-malate dehydrogenase: dmlA.
- 1-(1-Alkenyl)-sn-glycero-3-phosphoethanolamine <=> O-1-Alk-1-enyl-2-acyl-sn-glycero-3-phosphoethanolamine. O-1-Alk-1-enyl-2-acyl-sn-glycero-3-phosphoethanolamine + H2O <=> 1-(1-Alkenyl)-sn-glycero-3-phosphoethanolamine + Carboxylate (R07379, EC 3.1.1.4). Catalysed by phospholipase A1/A2: Phospholipase A1 precursor.
- 4-Fluoromuconolactone <=> 2-Maleylacetate. 4-Fluoromuconolactone + H2O <=> 2-Maleylacetate + Hydrofluoric acid (R08121, EC 3.1.1.45). Catalysed by carboxymethylenebutenolidase: ysgA.
- L-Allothreonine <=> L-2-Amino-3-oxobutanoic acid. L-Allothreonine + NADP+ <=> L-2-Amino-3-oxobutanoic acid + NADPH + H+ (R10851, EC 1.1.1.381). Catalysed by 3-hydroxy acid dehydrogenase / malonic semialdehyde reductase: ydfG.
- (S)-2-Aminobutanoate <=> 2-Oxobutanoate. (S)-2-Aminobutanoate + 2-Oxoglutarate <=> 2-Oxobutanoate + L-Glutamate (R10991, EC 2.6.1.42). Catalysed by branched-chain amino acid aminotransferase: ilvE.
- (S)-2-Aminobutanoate <=> gamma-L-Glutamyl-L-2-aminobutyrate. ATP + L-Glutamate + (S)-2-Aminobutanoate <=> ADP + Orthophosphate + gamma-L-Glutamyl-L-2-aminobutyrate (R10993, EC 6.3.2.2). Catalysed by glutamate---cysteine ligase: C4PIVTH_1105.
- gamma-L-Glutamyl-L-2-aminobutyrate <=> Ophthalmate. ATP + gamma-L-Glutamyl-L-2-aminobutyrate + Glycine <=> ADP + Orthophosphate + Ophthalmate (R10994, EC 6.3.2.3). Catalysed by glutathione synthase: gshB.
- H. pylori KDO2-lipid IVA <=> Stearoyl-KDO2-lipid IVA. Octadecanoyl-[acyl-carrier protein] + H. pylori KDO2-lipid IVA <=> Stearoyl-KDO2-lipid IVA + Acyl-carrier protein (R12193, EC 2.3.1.-). Catalysed by Kdo2-lipid IVA lauroyltransferase/acyltransferase: C4PIVTH_1556, C4PIVTH_1557.
- Acyl-[acyl-carrier protein] <=> Acyl phosphate. Acyl-[acyl-carrier protein] + Orthophosphate <=> Acyl phosphate + Acyl-carrier protein (R12240, EC 2.3.1.274). Catalysed by phosphate acyltransferase: plsX (C4PIVTH_3964).
- Acyl-[acyl-carrier protein] + Malonyl-[acyl-carrier protein] <=> 3-Oxoacyl-[acyl-carrier protein] + CO2 + Acyl-carrier protein (R02768, EC 2.3.1.179). Catalysed by 3-oxoacyl-[acyl-carrier-protein] synthase II: fabF.

Other genes on the map:
- ccoN (C4PIVTH_0276): Cbb3-type cytochrome c oxidase subunit CcoN1 [K00404; EC 7.1.1.9]
- C4PIVTH_2911: Cytochrome c oxidase subunit CcoN [K00404; EC 7.1.1.9]
- C4PIVTH_0275: Cytochrome c oxidase subunit CcoO [K00405]
- C4PIVTH_2910: Cytochrome c oxidase subunit CcoO [K00405]
- ccoP (C4PIVTH_0273): Cbb3-type cytochrome c oxidase subunit CcoP2 [K00406]
- C4PIVTH_0274: Cbb3-type cytochrome oxidase component [K00407]
- petA (C4PIVTH_0409): Ubiquinol-cytochrome c reductase iron-sulfur subunit [K00411; EC 7.1.1.8]
- petA (C4PIVTH_2596): Ubiquinol-cytochrome c reductase iron-sulfur subunit [K00411; EC 7.1.1.8]
- petA (C4PIVTH_2683): Ubiquinol-cytochrome c reductase iron-sulfur subunit [K00411; EC 7.1.1.8]
- petB (C4PIVTH_0408): Cytochrome b [K00412]
- petC (C4PIVTH_0407): Ammonia monooxygenase gamma subunit [K00413]
- cydX (C4PIVTH_1575): Cytochrome bd ubiquinol oxidase subunit X [K00424; EC 7.1.1.7]
- cydX (C4PIVTH_2607): Cytochrome bd ubiquinol oxidase subunit X [K00424; EC 7.1.1.7]
- C4PIVTH_2543: Fatty acid desaturase [K00507; EC 1.14.19.1]
- atpB (C4PIVTH_1405): ATP synthase Fo complex subunit a [K02108]
- atpF (C4PIVTH_1407): ATP synthase Fo complex subunit b [K02109]
- atpE (C4PIVTH_1406): ATP synthase Fo complex subunit c [K02110]
- atpA (C4PIVTH_1409): ATP synthase F1 complex subunit alpha [K02111; EC 7.1.2.2, 7.2.2.1]
- atpD (C4PIVTH_1411): ATP synthase F1 complex subunit beta [K02112; EC 7.1.2.2, 7.2.2.1]
- atpH (C4PIVTH_1408): ATP synthase subunit delta [K02113]
- atpC (C4PIVTH_1412): ATP synthase F1 complex subunit epsilon [K02114]
- atpG (C4PIVTH_1410): ATP synthase F1 complex subunit gamma [K02115]
- C4PIVTH_0542: Cytochrome oxidase biogenesis protein Cox11-CtaG, copper delivery to Cox1 [K02258]
- ctaD (C4PIVTH_0544): Cytochrome c oxidase subunit 1 [K02274; EC 7.1.1.9]
- C4PIVTH_0545: Cytochrome c oxidase polypeptide II [K02275; EC 7.1.1.9]
- C4PIVTH_0540: Cytochrome c oxidase polypeptide III [K02276; EC 7.1.1.9]
- C4PIVTH_2986: Nitric oxide reductase activation protein NorE [K02276; EC 7.1.1.9]
- C4PIVTH_1690: Lipopolysaccharide heptosyltransferase I [K02841; EC 2.4.99.23]
- C4PIVTH_3811: Cytochrome c-type protein [K03532]
- torD (C4PIVTH_3813): Chaperone protein TorD [K03533]
- ftsI (C4PIVTH_0508): peptidoglycan DD-transpeptidase FtsI [K03587; EC 3.4.16.4]
- mtgA (C4PIVTH_1787): Biosynthetic peptidoglycan transglycosylase [K03814; EC 2.4.99.28]
- ndh (C4PIVTH_3542): NADH:quinone oxidoreductase II [K03885; EC 1.6.5.9]
- mrcA (C4PIVTH_0722): Penicillin-insensitive transglycosylase / Penicillin-sensitive transpeptidase [K05366; EC 2.4.99.28, 3.4.16.4]
- mrdA (C4PIVTH_1430): peptidoglycan DD-transpeptidase MrdA [K05515; EC 3.4.16.4]
- dacC (C4PIVTH_1433): D-alanyl-D-alanine carboxypeptidase DacC [K07258; EC 3.4.16.4]
- C4PIVTH_0727: D-alanyl-D-alanine carboxypeptidase [K07259; EC 3.4.16.4, 3.4.21.-]
- cyt (C4PIVTH_1726): Cytochrome c-552 [K08738]
- C4PIVTH_2586: protein of unknown function [K08738]
- C4PIVTH_4159: conserved exported protein of unknown function [K08738]
- ubiT (C4PIVTH_0908): Ubiquinone biosynthesis accessory factor UbiT [K24843]

Modules complete in this genome:
- Lysine biosynthesis, DAP dehydrogenase pathway, aspartate => lysine (M00526)
- Valine/isoleucine biosynthesis, pyruvate => valine / 2-oxobutanoate => isoleucine (M00019)
- Cysteine biosynthesis, serine => cysteine (M00021)
- Shikimate pathway, phosphoenolpyruvate + erythrose-4P => chorismate (M00022)
- Tryptophan biosynthesis, chorismate => tryptophan (M00023)
- Phenylalanine biosynthesis, chorismate => phenylpyruvate => phenylalanine (M00024)
- Tyrosine biosynthesis, chorismate => HPP => tyrosine (M00025)
- Histidine biosynthesis, PRPP => histidine (M00026)
- Ornithine biosynthesis, glutamate => ornithine (M00028)
- De novo purine biosynthesis, PRPP + glutamine => IMP (M00048)
- Adenine ribonucleotide biosynthesis, IMP => ADP,ATP (M00049)
- Guanine ribonucleotide biosynthesis, IMP => GDP,GTP (M00050)
- Pyrimidine ribonucleotide biosynthesis, UMP => UDP/UTP,CDP/CTP (M00052)
- Cytochrome c oxidase, cbb3-type (M00156)
- Deoxyribonucleotide biosynthesis, ADP/GDP/CDP/UDP => dATP/dGTP/dCTP/dUTP (M00053)
- beta-Oxidation, acyl-CoA synthesis (M00086)
- Cytochrome bd ubiquinol oxidase (M00153)
- NADH:quinone oxidoreductase, prokaryotes (M00144)
- Succinate dehydrogenase, prokaryotes (M00149)
- Citrate cycle, first carbon oxidation, oxaloacetate => 2-oxoglutarate (M00010)
- Citrate cycle, second carbon oxidation, 2-oxoglutarate => oxaloacetate (M00011)
- Glyoxylate cycle (M00012)
- Glycolysis, core module involving three-carbon compounds (M00002)
- Gluconeogenesis, oxaloacetate => fructose-6P (M00003)
- PRPP biosynthesis, ribose-5P => PRPP (M00005)
- Glycolysis (Embden-Meyerhof pathway), glucose => pyruvate (M00001)
- NAD biosynthesis, aspartate => quinolinate => NAD (M00115)
- Ubiquinone biosynthesis, prokaryotes, chorismate (+ polyprenyl-PP) => ubiquinol (M00117)
- Glutathione biosynthesis, glutamate => glutathione (M00118)
- Pentose phosphate pathway, non-oxidative phase, fructose-6P => ribose-5P (M00007)
- Citrate cycle (TCA cycle, Krebs cycle) (M00009)
- Proline biosynthesis, glutamate => proline (M00015)
- Lysine biosynthesis, succinyl-DAP pathway, aspartate => lysine (M00016)
- Methionine biosynthesis, aspartate => homoserine => methionine (M00017)
- Threonine biosynthesis, aspartate => homoserine => threonine (M00018)
- Coenzyme A biosynthesis, pantothenate => CoA (M00120)
- Heme biosynthesis, plants and bacteria, glutamate => heme (M00121)
- Cobalamin biosynthesis, cobyrinate a,c-diamide => cobalamin (M00122)
- Biotin biosynthesis, pimeloyl-ACP/CoA => biotin (M00123)
- Denitrification, nitrate => nitrogen (M00529)
- Cytochrome bc1 complex respiratory unit (M00151)
- Cytochrome c oxidase, prokaryotes (M00155)
- Benzene degradation, benzene => catechol (M00548)
- UDP-Glc biosynthesis, Glc => UDP-Glc (M00549)
- Glycine cleavage system (M00621)
- Cymene degradation, p-cymene => p-cumate (M00419)
- Sulfur oxidation, SOX system, thiosulfate => sulfate (M00595)
- Isoleucine biosynthesis, threonine => 2-oxobutanoate => isoleucine (M00570)
- Catechol meta-cleavage, catechol => acetyl-CoA / 4-methylcatechol => propanoyl-CoA (M00569)
- F-type ATPase, prokaryotes and chloroplasts (M00157)
- Phosphate acetyltransferase-acetate kinase pathway, acetyl-CoA => acetate (M00579)
- Leucine biosynthesis, 2-oxoisovalerate => 2-oxoisocaproate (M00432)
- Fatty acid biosynthesis, initiation (M00082)
- Fatty acid biosynthesis, elongation (M00083)
- CAM (Crassulacean acid metabolism), dark (M00168)
- Pyruvate oxidation, pyruvate => acetyl-CoA (M00307)
- beta-Oxidation (M00087)
- Phosphatidylethanolamine (PE) biosynthesis, PA => PS => PE (M00093)
- Reductive pentose phosphate cycle (Calvin cycle) (M00165)
- Arginine biosynthesis, ornithine => arginine (M00844)
- Glycogen degradation, glycogen => glucose-6P (M00855)
- dTDP-L-Rha biosynthesis, Glc-1P => dTDP-L-Rha (M00793)
- Glycogen biosynthesis, glucose-1P => glycogen/starch (M00854)
- Lipoic acid biosynthesis, plants and bacteria, octanoyl-ACP => dihydrolipoyl-E2/H (M00881)
- Molybdenum cofactor biosynthesis, GTP => molybdenum cofactor (M00880)
- Pyrimidine deoxyribonucleotide biosynthesis, UDP => dTTP (M00938)
- Proline degradation, proline => glutamate (M00970)
- Guanine ribonucleotide degradation, GMP => Urate (M00959)
- UDP-GlcNAc biosynthesis, prokaryotes, Fru-6P => UDP-GlcNAc (M00909)
- Adenine ribonucleotide degradation, AMP => Urate (M00958)
- Ubiquinone biosynthesis, O2-independent, prokaryotes, chorismate (+ polyprenyl-PP) => ubiquinol (M00989)
- UDP-MurNAc biosynthesis, Fru-6P => UDP-MurNAc (M00995)
- PreQ1 biosynthesis, GTP => 7-Aminomethyl-7-deazaguanine (M00988)
- UDP-GlcA/GalA biosynthesis, UDP-Glc => UDP-GlcA => UDP-GalA (M00999)
- Sulfide oxidation, sulfide => sulfur (M00985)
- GDP-Man biosynthesis, Fru-6P => GDP-Man (M01000)
- GDP-6-deoxy-Tal biosynthesis, GDP-Man => GDP-6-deoxy-Tal (M01019)
